One subsystem of AGORA2 Mycobacterium avium subsp paratuberculosis JQ6, a genome-scale metabolic model of Mycobacterium avium subsp paratuberculosis JQ6, version 2.01: 13 reactions and 18 genes.
Reactions are grouped by the subsystem they have in other AGORA2 strains.

1. 1,4-beta-D-Glucan glucohydrolase, EC 3.2.1.21
   cellobiose + Water → 2 D-glucose  (cytoplasm)
   Genes: IC39_RS09760 or WP_042908569.1

2. beta-glucosidase (methyl-alpha-D-glucoside), EC 3.2.1.21
   Water + alpha-Methyl-D-glucoside ⇌ D-glucose + methanol  (cytoplasm)
   Genes: WP_042908569.1 or IC39_RS09760

3. beta-glucosidase, EC 3.2.1.21
   Water + beta-Methylglucoside ⇌ D-glucose + methanol  (cytoplasm)
   Genes: IC39_RS09760 or WP_042908569.1

4. Sucrose:sucrose 1F-beta-D-fructosyltransferase
   2 Sucrose ⇌ 1F-beta-D-Fructosylsucrose + D-glucose  (cytoplasm)
   Genes: WP_042908454.1 or IC39_RS05435

5. glycogen phosphorylase
   Glycogen + hydrogenphosphate → D-Glucose 1-phosphate  (cytoplasm)
   Genes: IC39_RS05445 or WP_050542822.1

6. 3 phospho D glyceroyl phosphate alpha D glucose 1 phosphate 6 phosphotransferase
   3-Phospho-D-glyceroyl phosphate + D-Glucose 1-phosphate ⇌ 3-Phospho-D-glycerate + Alpha-D-Glucose 1,6-bisphosphate  (cytoplasm)
   Genes: WP_003874997.1 or IC39_RS13930

7. alpha,alpha-trehalose-phosphate synthase (UDP-forming), EC 2.4.1.15
   D-Glucose 6-phosphate + UDPglucose → proton + alpha,alpha-Trehalose 6-phosphate + UDP  (cytoplasm)
   Genes: IC39_RS17555

8. trehalose-phosphatase, EC 3.1.3.12
   Water + alpha,alpha-Trehalose 6-phosphate → hydrogenphosphate + Trehalose  (cytoplasm)
   Genes: IC39_RS11050

9. maltose trehalose isomerase, EC 5.4.99.16
   Trehalose ⇌ Maltose  (cytoplasm)
   Genes: WP_003874243.1 or IC39_RS10380 or IC39_RS04735 or WP_003876119.1 or WP_003873066.1 or WP_003877225.1 or IC39_RS19410

10. Amylomaltase (maltotriose), EC 2.4.1.25
   Maltose + maltotriose → D-glucose + Maltotetraose  (cytoplasm)
   Genes: IC39_RS21110

11. Amylomaltase (maltotetraose), EC 2.4.1.25
   Maltose + Maltotetraose → D-glucose + maltopentaose  (cytoplasm)
   Genes: IC39_RS21110

12. Amylomaltase (maltopentaose), EC 2.4.1.25
   Maltose + maltopentaose → D-glucose + Maltohexaose  (cytoplasm)
   Genes: IC39_RS21110

13. Amylomaltase (maltohexaose), EC 2.4.1.25
   Maltose + Maltohexaose → D-glucose + maltoheptaose  (cytoplasm)
   Genes: IC39_RS21110

Genes: IC39_RS21110, IC39_RS09760, WP_042908569.1, WP_003874997.1, IC39_RS13930, IC39_RS05445, WP_050542822.1, WP_003874243.1, IC39_RS10380, IC39_RS04735, WP_003876119.1, WP_003873066.1, WP_003877225.1, IC39_RS19410, WP_042908454.1, IC39_RS05435, IC39_RS11050, IC39_RS17555

Subsystem: Starch and sucrose metabolism